Gut microbiome atlas model msp_0032: Vitamin B6 metabolism
Organism: Alistipes onderdonkii (metagenomic species pangenome msp_0032)
8 reactions.
The model file names no subsystems; reactions are grouped by the subsystem or pathway that their identifiers have in BiGG, VMH, KEGG or MetaCyc, so a group may be only a fragment of its pathway.

1. ATP:pyridoxal 5'-phosphotransferase, EC 2.7.1.35
   ATP + Pyridoxal -> ADP + Pyridoxal phosphate  (cytosol)

2. Pyridoxine:NADP+ 4-oxidoreductase, EC 1.1.1.65
   NADPH + H+ + Pyridoxal -> NADP + Pyridoxol  (cytosol)

3. 4-phospho-D-erythronate:NAD+ 2-oxidoreductase, EC 1.1.1.290
   NAD + 4-Phosphoerythronate <-> NADH + H+ + 2-Oxo-3-hydroxy-4-phosphobutanoate  (cytosol)

4. O-Phospho-4-hydroxy-L-threonine:2-oxoglutarate aminotransferase, EC 2.6.1.52
   2-Oxoglutarate + 4-(Phosphonooxy)-threonine <-> L-Glutamate + 2-Oxo-3-hydroxy-4-phosphobutanoate  (cytosol)

5. O-Phospho-4-hydroxy-L-threonine phospho-lyase (adding water), EC 4.2.3.1
   H2O + 4-(Phosphonooxy)-threonine -> Phosphate + H+ + 4-Hydroxy-L-threonine  (cytosol)

6. NAD-dependent threonine 4-phosphate dehydrogenase, EC 1.1.1.262
   NAD + 4-(Phosphonooxy)-threonine <-> NADH + H+ + 2-Amino-3-oxo-4-phosphonooxybutyrate  (cytosol)

7. rxn05116
   H+ + 2-Amino-3-oxo-4-phosphonooxybutyrate -> CO2 + 3-Amino-2-oxopropyl phosphate  (cytosol)

8. pyridoxine 5'-phosphate synthase, EC 2.6.99.2
   1-deoxy-D-xylulose5-phosphate + 3-Amino-2-oxopropyl phosphate -> 2 H2O + Phosphate + 2 H+ + Pyridoxine phosphate  (cytosol)